Cardiolipin Biosynthesis CL(16:0/18:1(11Z)/20:0/20:5(5Z,8Z,11Z,14Z,17Z)) (SMP0083737, PW084755)

Organism: Caenorhabditis elegans
Category: Metabolite Pathway / Metabolic

Summary:
Cardiolipin (CL) is an important component of the inner mitochondrial membrane where it constitutes about 20% of the total lipid composition. It is essential for the optimal function of numerous enzymes that are involved in mitochondrial energy metabolism (Wikipedia). Cardiolipin biosynthesis occurs mainly in the mitochondria, but there also exists an alternative synthesis route for CDP-diacylglycerol that takes place in the endoplasmic reticulum. This second route may supplement this pathway. All membrane-localized enzymes are coloured dark green in the image. First, dihydroxyacetone phosphate (or glycerone phosphate) from glycolysis is used by the cytosolic enzyme glycerol-3-phosphate dehydrogenase [NAD(+)] to synthesize sn-glycerol 3-phosphate. Second, the mitochondrial outer membrane enzyme glycerol-3-phosphate acyltransferase esterifies an acyl-group to the sn-1 position of sn-glycerol 3-phosphate to form 1-acyl-sn-glycerol 3-phosphate (lysophosphatidic acid or LPA). Third, the enzyme 1-acyl-sn-glycerol-3-phosphate acyltransferase converts LPA into phosphatidic acid (PA or 1,2-diacyl-sn-glycerol 3-phosphate) by esterifying an acyl-group to the sn-2 position of the glycerol backbone. PA is then transferred to the inner mitochondrial membrane to continue cardiolipin synthesis. Fourth, magnesium-dependent phosphatidate cytidylyltransferase catalyzes the conversion of PA into CDP-diacylglycerol. Fifth, CDP-diacylglycerol--glycerol-3-phosphate 3-phosphatidyltransferase synthesizes phosphatidylglycerophosphate (PGP). Sixth, phosphatidylglycerophosphatase and protein-tyrosine phosphatase dephosphorylates PGP to form phosphatidylglycerol (PG). Last, cardiolipin synthase catalyzes the synthesis of cardiolipin by transferring a phosphatidyl group from a second CDP-diacylglycerol to PG.

Proteins:
Probable glycerol-3-phosphate dehydrogenase 2 (gpdh-2, P34517); Probable cardiolipin synthase (CMP-forming) (crls-1, O01916); Uncharacterized protein (F13D11.3, Q19388); CDP-diacylglycerol--glycerol-3-phosphate 3-phosphatidyltransferase (pgs-1, Q9BL79); Phosphatidate cytidylyltransferase (cdgs-1, P53439); Putative 1-acyl-sn-glycerol-3-phosphate acyltransferase acl-1 (acl-1, Q93841); Probable glycerol-3-phosphate acyltransferase, mitochondrial (acl-6, Q22949)

Metabolites:
CDP-DG(16:0/18:1(11Z)); CDP-DG(20:0/20:5(5Z,8Z,11Z,14Z,17Z)); CL(16:0/18:1(11Z)/20:0/20:5(5Z,8Z,11Z,14Z,17Z)); Coenzyme A; Cytidine monophosphate; Cytidine triphosphate; Dihydroxyacetone phosphate; Glycerol 3-phosphate; Hydrogen Ion; LPA(16:0/0:0); NAD; NADH; PA(16:0/18:1(11Z)); PG(16:0/18:1(11Z)); PGP(16:0/18:1(11Z)); Palmityl-CoA; Phosphate; Pyrophosphate; Water; cis-Vaccenoyl-CoA

Reactions:
1. NADH + Dihydroxyacetone phosphate + Hydrogen Ion => NAD + Glycerol 3-phosphate; enzyme: Glycerol-3-phosphate dehydrogenase [NAD(+)], cytoplasmic (gpdh-2)
2. Palmityl-CoA + Glycerol 3-phosphate => Coenzyme A + LPA(16:0/0:0); enzyme: Probable glycerol-3-phosphate acyltransferase, mitochondrial (acl-6)
3. LPA(16:0/0:0) + cis-Vaccenoyl-CoA => Coenzyme A + PA(16:0/18:1(11Z)); enzyme: Putative 1-acyl-sn-glycerol-3-phosphate acyltransferase acl-1 (acl-1)
4. Transport: PA(16:0/18:1(11Z)) [Mitochondrial Outer Membrane] => PA(16:0/18:1(11Z)) [Mitochondrial Inner Membrane]
5. Cytidine triphosphate + PA(16:0/18:1(11Z)) => CDP-DG(16:0/18:1(11Z)) + Pyrophosphate; enzyme: Phosphatidate cytidylyltransferase (cdgs-1); EC 2.7.7.41
6. CDP-DG(16:0/18:1(11Z)) + Glycerol 3-phosphate => Cytidine monophosphate + PGP(16:0/18:1(11Z)); enzyme: CDP-diacylglycerol--glycerol-3-phosphate 3-phosphatidyltransferase (pgs-1); EC 2.7.8.5
7. Water + PGP(16:0/18:1(11Z)) => PG(16:0/18:1(11Z)) + Phosphate; enzyme: Uncharacterized protein (F13D11.3)
8. CDP-DG(20:0/20:5(5Z,8Z,11Z,14Z,17Z)) + PG(16:0/18:1(11Z)) => Cytidine monophosphate + CL(16:0/18:1(11Z)/20:0/20:5(5Z,8Z,11Z,14Z,17Z)); enzyme: Probable cardiolipin synthase (CMP-forming) (crls-1)

Linked pathways:
Glycolysis via Dihydroxyacetone phosphate

References:
PMID 22409430, PMID 28978773, PMID 26121959, PMID 7906398, PMID 9851916, PMID 24449268